One subsystem of Path2Models BMID000000140916, a genome-scale metabolic model of Pyrococcus kodakaraensis (strain ATCC BAA-918 / JCM 12380 / KOD1): 1 reaction and 4 genes.
The model assigns no subsystems; reactions are grouped by the KEGG pathway of their KEGG reaction, so a group may be only a fragment of its pathway. Arrows are two-way because the pipeline did not curate directions.

1. (1S,2R)-1-C-(indol-3-yl)glycerol 3-phosphate D-glyceraldehyde-3-phosphate-lyase, EC 4.1.2.8, 4.2.1.20
   indole + D-glyceraldehyde 3-phosphate <-> (1S,2R)-1-C-(indol-3-yl)glycerol 3-phosphate(2-)  (intracellular)
   Genes: trpA or MetaCyc_GH72_259_MONOMER or MetaCyc_GH72_260_MONOMER or MetaCyc_GH72_1467_MONOMER

Genes: trpA, MetaCyc_GH72_259_MONOMER, MetaCyc_GH72_260_MONOMER, MetaCyc_GH72_1467_MONOMER

Subsystem: Benzoxazinoid biosynthesis